One subsystem of Pf_fromGenome_PpBiomass_gapfilled_ATPM_v6 (auz107/DS_Lab), a genome-scale metabolic model of an organism or community that the file does not name: 66 reactions and 53 genes.
The model file names no subsystems; reactions are grouped by the subsystem or pathway that their identifiers have in BiGG, VMH, KEGG or MetaCyc, so a group may be only a fragment of its pathway.

reaction | equation | compartment | EC | gene rule | PMID
ATP:sulfate adenylyltransferase | ATP + Sulfate + H+ <-> PPi + APS | cytosol_0 | 2.7.7.4 | kb|g.392.peg.6153 or kb|g.392.peg.6008 | -
ATP:adenylylsulfate 3'-phosphotransferase | ATP + APS <-> 3-phosphoadenylylsulfate + ADP | cytosol_0 | 2.7.1.25 | kb|g.392.peg.1494 or kb|g.392.peg.6008 | -
ATP:GTP 3'-pyrophosphotransferase | ATP + GTP <-> AMP + Guanosine 5'-triphosphate,3'-diphosphate | cytosol_0 | 2.7.6.5 | kb|g.392.peg.5316 or kb|g.392.peg.4266 | -
Guanosine-3',5'-bis(diphosphate) 3'-pyrophosphohydrolase | H2O + Guanosine 3',5'-bis(diphosphate) -> PPi + GDP | cytosol_0 | 3.1.7.2 | kb|g.392.peg.5316 | -
Ribonucleotide reductase: ADP | ADP + trdrd -> dADP + H2O + trdox | cytosol_0 | 1.17.4.1 | kb|g.392.peg.4988 or kb|g.392.peg.2019 or kb|g.392.peg.4547 | -
ATP:nucleoside-diphosphate phosphatransferase | ATP + dADP <-> ADP + dATP | cytosol_0 | 2.7.4.6 | kb|g.392.peg.4505 | -
ATP:AMP phosphotransferase | ATP + dAMP <-> dADP + ADP | cytosol_0 | 2.7.4.11, 2.7.4.3 | kb|g.392.peg.850 | -
Allantoate amidinohydrolase | Allantoate + H2O <-> Ureidoglycolate + Urea | cytosol_0 | 3.5.3.4 | kb|g.392.peg.3755 | -
Urea amidohydrolase | 2 H+ + H2O + Urea -> 2 NH3 + CO2 | cytosol_0 | 3.5.1.5 | (kb|g.392.peg.6124 and kb|g.392.peg.6135 and kb|g.392.peg.6105 and kb|g.392.peg.6107) or (kb|g.392.peg.6058 and kb|g.392.peg.6020 and kb|g.392.peg.6023) | -
Ureidoglycolate amidohydrolase (decarboxylating) | 2 H+ + Ureidoglycolate + H2O -> Glyoxalate + 2 NH3 + CO2 | cytosol_0 | 3.5.1.116, 3.5.3.19 | kb|g.392.peg.3139 | -
2'-Deoxyadenosine 5'-monophosphate phosphohydrolase | dAMP + H2O <-> Deoxyadenosine + H+ + Phosphate | cytosol_0 | 3.1.3.5 | kb|g.392.peg.1185 | -
Deoxyadenosine aminohydrolase | Deoxyadenosine + H+ + H2O -> Deoxyinosine + NH3 | cytosol_0 | 3.5.4.4 | kb|g.392.peg.6002 | -
Deoxyinosine:orthophosphate ribosyltransferase | Phosphate + H+ + Deoxyinosine <-> HYXN + deoxyribose-1-phosphate | cytosol_0 | 2.4.2.1, 2.4.2.4 | kb|g.392.peg.5455 | -
IMP:pyrophosphate phosphoribosyltransferase | HYXN + PRPP -> PPi + IMP | cytosol_0 | 2.4.2.8 | kb|g.392.peg.930 | -
IMP 1,2-hydrolase (decyclizing) | IMP + H2O <-> FAICAR | cytosol_0 | 2.1.2.3, 3.5.4.10 | kb|g.392.peg.6150 and kb|g.392.peg.6150 | -
10-Formyltetrahydrofolate:5'-phosphoribosyl-5-amino-4- | 10-Formyltetrahydrofolate + AICAR <-> Tetrahydrofolate + FAICAR | cytosol_0 | 2.1.2.3 | kb|g.392.peg.6150 and kb|g.392.peg.6150 | -
10-Formyltetrahydrofolate:5'-phosphoribosylglycinamide | GAR + 10-Formyltetrahydrofolate <-> Tetrahydrofolate + N-Formyl-GAR + H+ | cytosol_0 | 2.1.2.2 | kb|g.392.peg.4847 | -
5'-Phosphoribosylformylglycinamide:L-glutamine amido-ligase | ATP + L-Glutamine + N-Formyl-GAR + H2O -> L-Glutamate + 5'-Phosphoribosylformylglycinamidine + ADP + H+ + Phosphate | cytosol_0 | 6.3.5.3 | unknown gene and kb|g.392.peg.4730 and kb|g.392.peg.4730 | -
2-(Formamido)-N1-(5-phosphoribosyl)acetamidine cyclo-ligase | 5'-Phosphoribosylformylglycinamidine + ATP <-> AIR + ADP + H+ + Phosphate | cytosol_0 | 6.3.3.1 | kb|g.392.peg.4967 | -
IMP:NAD+ oxidoreductase | H2O + IMP + NAD <-> NADH + XMP + H+ | cytosol_0 | 1.1.1.205 | kb|g.392.peg.1947 or kb|g.392.peg.4857 | -
Xanthosine-5'-phosphate:L-glutamine amido-ligase (AMP-forming) | XMP + L-Glutamine + ATP + H2O -> PPi + L-Glutamate + H+ + GMP + AMP | cytosol_0 | 6.3.5.2 | kb|g.392.peg.4264 | -
ATP:(d)GMP phosphotransferase | ATP + GMP <-> ADP + GDP | cytosol_0 | 2.7.4.8 | kb|g.392.peg.1307 or kb|g.392.peg.5698 | -
Guanosine 5'-monophosphate phosphohydrolase | GMP + H2O -> Phosphate + H+ + Guanosine | cytosol_0 | 3.1.3.5 | kb|g.392.peg.1185 | -
guanosine:orthophosphate ribosyltransferase | Phosphate + H+ + Guanosine <-> Ribose 1-phosphate + Guanine | cytosol_0 | 2.4.2.1, 2.4.2.15 | kb|g.392.peg.5455 | -
Deoxyguanosine:orthophosphate ribosyltransferase | Phosphate + Deoxyguanosine + H+ <-> deoxyribose-1-phosphate + Guanine | cytosol_0 | 2.4.2.1, 2.4.2.4 | kb|g.392.peg.5455 | -
GMP:pyrophosphate phosphoribosyltransferase | Guanine + PRPP -> GMP + PPi | cytosol_0 | 2.4.2.22, 2.4.2.7, 2.4.2.8 | kb|g.392.peg.930 | -
Guanosine ribohydrolase | H2O + Guanosine <-> Guanine + D-Ribose | cytosol_0 | 3.2.2.1, 3.2.2.8 | kb|g.392.peg.3744 | -
Adenosine ribohydrolase | Adenosine + H2O <-> D-Ribose + Adenine | cytosol_0 | 3.2.2.1, 3.2.2.7, 3.2.2.8 | kb|g.392.peg.3744 | -
Inosine ribohydrolase | H2O + Inosine <-> D-Ribose + HYXN | cytosol_0 | 3.2.2.1, 3.2.2.2, 3.2.2.8 | kb|g.392.peg.3744 | -
Xanthosine ribohydrolase | Xanthosine + H2O <-> XAN + D-Ribose | cytosol_0 | 3.2.2.1, 3.2.2.8 | kb|g.392.peg.3744 | -
Xanthosine:orthophosphate ribosyltransferase | Phosphate + Xanthosine + H+ <-> Ribose 1-phosphate + XAN | cytosol_0 | 2.4.2.-, 2.4.2.1 | kb|g.392.peg.5455 | -
xanthine:NAD+ oxidoreductase | XAN + NAD + H2O -> NADH + Urate + H+ | cytosol_0 | 1.1.1.204, 1.17.1.4 | (unknown gene and kb|g.392.peg.4639 and unknown gene) or kb|g.392.peg.4922 or kb|g.392.peg.4482 | -
Xanthine:NAD+ oxidoreductase | HYXN + NAD + H2O <-> NADH + XAN + H+ | cytosol_0 | 1.17.1.4 | kb|g.392.peg.4922 or kb|g.392.peg.4639 or kb|g.392.peg.4482 | -
XMP:pyrophosphate phosphoribosyltransferase | XAN + PRPP -> PPi + XMP | cytosol_0 | 2.4.2.22, 2.4.2.8 | kb|g.392.peg.930 or kb|g.392.peg.5909 | -
Xanthosine 5'-phosphate phosphohydrolase | H2O + XMP -> Phosphate + Xanthosine + H+ | cytosol_0 | 3.1.3.5 | kb|g.392.peg.1185 | -
Adenosine:orthophosphate ribosyltransferase | Phosphate + Adenosine + H+ <-> Ribose 1-phosphate + Adenine | cytosol_0 | 2.4.2.1 | kb|g.392.peg.5455 | -
AMP phosphoribohydrolase | AMP + H2O <-> Adenine + ribose-5-phosphate | cytosol_0 | 3.2.2.4 | kb|g.392.peg.5624 | -
AMP:pyrophosphate phosphoribosyltransferase | Adenine + PRPP -> PPi + AMP | cytosol_0 | 2.4.2.7, 2.4.2.8 | kb|g.392.peg.4043 | -
Deoxyadenosine:orthophosphate ribosyltransferase | Deoxyadenosine + Phosphate + H+ <-> Adenine + deoxyribose-1-phosphate | cytosol_0 | 2.4.2.1 | kb|g.392.peg.5455 | -
inosine:orthophosphate ribosyltransferase | Phosphate + H+ + Inosine <-> Ribose 1-phosphate + HYXN | cytosol_0 | 2.4.2.1, 2.4.2.15 | kb|g.392.peg.5455 | -
Guanine aminohydrolase | Guanine + H+ + H2O -> XAN + NH3 | cytosol_0 | 3.5.4.3 | kb|g.392.peg.4120 | -
IMP:L-aspartate ligase (GDP-forming) | GTP + L-Aspartate + IMP -> Adenylosuccinate + 2 H+ + Phosphate + GDP | cytosol_0 | 6.3.4.4 | kb|g.392.peg.5435 | -
N6-(1,2-Dicarboxyethyl)AMP AMP-lyase | Adenylosuccinate <-> AMP + Fumarate | cytosol_0 | 4.3.2.2 | kb|g.392.peg.3073 | -
1-(5'-Phosphoribosyl)-5-amino-4-(N-succinocarboxamide)-imidazole | SAICAR <-> AICAR + Fumarate | cytosol_0 | 4.3.2.2 | kb|g.392.peg.3073 | -
Inosine 5'-monophosphate phosphohydrolase | IMP + H2O -> Phosphate + H+ + Inosine | cytosol_0 | 3.1.3.5, 3.1.3.99 | kb|g.392.peg.1185 | -
1-(5-Phosphoribosyl)-5-amino-4-carboxyimidazole:L-aspartate ligase | L-Aspartate + ATP + 5'-Phosphoribosyl-4-carboxy-5-aminoimidazole -> 2 H+ + ADP + Phosphate + SAICAR | cytosol_0 | 6.3.2.6 | kb|g.392.peg.546 | -
P1,P4-Bis(5'-nucleosyl)-tetraphosphate nucleotidebisphosphohydrolase | AppppA + H2O -> 2 ADP | cytosol_0 | 3.6.1.41 | kb|g.392.peg.5897 | -
ADPribose ribophosphohydrolase | ADPribose + H2O -> AMP + ribose-5-phosphate | cytosol_0 | 3.6.1.-, 3.6.1.13, 3.6.1.21 | kb|g.392.peg.5383 | -
ATP:nucleoside-diphosphate phosphatransferase | ATP + IDP <-> ITP + ADP | cytosol_0 | 2.7.4.6 | kb|g.392.peg.4505 | -
5-Phosphoribosylamine:pyrophosphate phosphoribosyltransferase | L-Glutamine + PRPP + H2O -> PPi + L-Glutamate + 5-Phosphoribosylamine | cytosol_0 | 2.4.2.14 | kb|g.392.peg.3379 | -
5-Phospho-D-ribosylamine:glycine ligase (ADP-forming) | Glycine + 5-Phosphoribosylamine + ATP -> ADP + H+ + Phosphate + GAR | cytosol_0 | 6.3.4.13 | kb|g.392.peg.6118 | -
ATP:AMP phosphotransferase | ATP + AMP <-> 2 ADP | cytosol_0 | 2.7.4.3 | kb|g.392.peg.850 | -
1-(5-Phospho-D-ribosyl)-5-amino-4-imidazolecarboxylate carboxy-lyase | H+ + 5'-Phosphoribosyl-4-carboxy-5-aminoimidazole -> CO2 + AIR | cytosol_0 | 4.1.1.21 | kb|g.392.peg.5513 or kb|g.392.peg.5322 | -
Ribonucleotide reductase: GDP | GDP + trdrd -> trdox + H2O + dGDP | cytosol_0 | 1.17.4.1 | kb|g.392.peg.4988 or kb|g.392.peg.2019 or kb|g.392.peg.4547 | -
ATP:(d)GMP phosphotransferase | ATP + dGMP <-> dGDP + ADP | cytosol_0 | 2.7.4.12, 2.7.4.8 | kb|g.392.peg.1307 or kb|g.392.peg.5698 | -
ATP:nucleoside-diphosphate phosphatransferase | ATP + dGDP <-> dGTP + ADP | cytosol_0 | 2.7.4.6 | kb|g.392.peg.4505 | -
dGTP triphosphohydrolase | dGTP + H2O <-> Triphosphate + H+ + Deoxyguanosine | cytosol_0 | 3.1.5.1 | kb|g.392.peg.1181 | -
ATP pyrophosphate-lyase (cyclizing) | ATP -> PPi + cAMP | cytosol_0 | 4.6.1.1 | kb|g.392.peg.5703 or kb|g.392.peg.5211 | -
2'-Deoxyguanosine 5'-monophosphate phosphohydrolase | H2O + dGMP -> Phosphate + Deoxyguanosine + H+ | cytosol_0 | 3.1.3.5 | kb|g.392.peg.1185 | -
Adenosine 5'-monophosphate phosphohydrolase | AMP + H2O -> Phosphate + H+ + Adenosine | cytosol_0 | 3.1.3.5 | kb|g.392.peg.1185 | -
Adenosine aminohydrolase | Adenosine + H+ + H2O -> Inosine + NH3 | cytosol_0 | 3.5.4.4 | kb|g.392.peg.6002 | -
ATP:nucleoside-diphosphate phosphatransferase | ATP + GDP <-> ADP + GTP | cytosol_0 | 2.7.4.6 | kb|g.392.peg.4505 | -
ATP:carbamate phosphotransferase | CO2 + NH3 + ATP <-> Carbamoylphosphate + ADP + H+ | cytosol_0 | 2.7.2.2 | kb|g.392.peg.4962 | -
ATP phosphohydrolase (protein-secreting) | H2O + ATP -> Phosphate + ADP + H+ | cytosol_0 | 3.6.1.15, 3.6.1.3, 3.6.1.5 | unknown gene | -
rxn04457 | 5-Hydroxy-2-oxo-4-ureido-2,5-dihydro-1H-imidazole-5-carboxylate + H+ -> (R)-Allantoin + CO2 | cytosol_0 | - | unknown gene | -
rxn04456 | 5-Hydroxy-2-oxo-4-ureido-2,5-dihydro-1H-imidazole-5-carboxylate + H+ -> Allantoin + CO2 | cytosol_0 | 4.1.1.- | unknown gene | -

Subsystem: Purine metabolism